One subsystem of 1496.6058.PATRIC.KEGGprot.bhi (csbl/cdifficile_diet_interactions), a genome-scale metabolic model of an organism or community that the file does not name: 4 reactions and 1 gene.
The model file names no subsystems; reactions are grouped by the subsystem or pathway that their identifiers have in BiGG, VMH, KEGG or MetaCyc, so a group may be only a fragment of its pathway.
Identifiers like micb:MicB006_2476 are KEGG genes, often of other species, which seem to stand in for this genome's matching genes.

1. Glycochenodeoxycholate amidohydrolase, EC 3.5.1.24
   Glycochenodeoxycholate + H2O ⇌ Chenodiol + Glycine  (cytosol)
   Genes: micb:MicB006_2476

2. Glycocholate amidohydrolase, EC 3.5.1.24
   Glycocholate + H2O ⇌ Cholate + Glycine  (cytosol)
   Genes: micb:MicB006_2476

3. Taurocholate amidohydrolase, EC 3.5.1.24
   Taurocholate + H2O ⇌ Taurine + Cholate  (cytosol)
   Genes: micb:MicB006_2476

4. chenodeoxycholoyltaurine amidohydrolase, EC 3.5.1.24, 3.5.1.74
   Taurochenodeoxycholate + H2O ⇌ Taurine + Chenodiol  (cytosol)
   Genes: micb:MicB006_2476

Subsystem: Primary bile acid biosynthesis